# Metabolic pathways - Chlamydia trachomatis A/5291 (part 2 of 3)
KEGG pathway ctrx01100
Organism: Chlamydia trachomatis A/5291 (Prokaryotes > Bacteria > Chlamydiota > Chlamydia)
Projected from a reference pathway through KEGG orthologs, so not all of it need apply to this organism.

Reductive pentose phosphate cycle (Calvin cycle) (module M00165, partly present)
Step 12: D-Ribose 5-phosphate <=> D-Ribulose 5-phosphate. Reaction R01056 (A5291_00227), as in step 5 of module M00004.
Step 13: From the product of step 11: D-Xylulose 5-phosphate <=> D-Ribulose 5-phosphate. Reaction R01529 (A5291_00124), as in step 4 of module M00004.
Step 14: D-Ribulose 5-phosphate <=> D-Ribulose 1,5-bisphosphate. Reaction R01523. No gene is listed for this step.

Riboflavin biosynthesis, plants and bacteria, GTP => riboflavin/FMN/FAD (module M00125, partly present)
Step 1: GTP <=> 2,5-Diamino-6-(5-phospho-D-ribosylamino)pyrimidin-4(3H)-one. Reaction R00425 (A5291_00784), as in step 1 of module M00840.
Step 2: 2,5-Diamino-6-(5-phospho-D-ribosylamino)pyrimidin-4(3H)-one <=> 5-Amino-6-(5'-phosphoribosylamino)uracil. 2,5-Diamino-6-(5-phospho-D-ribosylamino)pyrimidin-4(3H)-one + H2O <=> 5-Amino-6-(5'-phosphoribosylamino)uracil + Ammonia (R03459, EC 3.5.4.26). Catalysed by diaminohydroxyphosphoribosylaminopyrimidine deaminase / 5-amino-6-(5-phosphoribosylamino)uracil reductase: A5291_00783.
Step 3: 5-Amino-6-(5'-phosphoribosylamino)uracil <=> 5-Amino-6-(5'-phospho-D-ribitylamino)uracil. 5-Amino-6-(5'-phospho-D-ribitylamino)uracil + NADP+ <=> 5-Amino-6-(5'-phosphoribosylamino)uracil + NADPH + H+ (R03458, EC 1.1.1.193). Catalysed by diaminohydroxyphosphoribosylaminopyrimidine deaminase / 5-amino-6-(5-phosphoribosylamino)uracil reductase: A5291_00783.
Step 4: 5-Amino-6-(5'-phospho-D-ribitylamino)uracil <=> 5-Amino-6-(1-D-ribitylamino)uracil. Reaction R07280. No gene is listed for this step.
Step 5: New starting compound: D-Ribulose 5-phosphate <=> L-3,4-Dihydroxybutan-2-one 4-phosphate. D-Ribulose 5-phosphate <=> L-3,4-Dihydroxybutan-2-one 4-phosphate + Formate (R07281, EC 4.1.99.12). Catalysed by 3,4-dihydroxy 2-butanone 4-phosphate synthase / GTP cyclohydrolase II: A5291_00784.
Step 6: 5-Amino-6-(1-D-ribitylamino)uracil + L-3,4-Dihydroxybutan-2-one 4-phosphate <=> 6,7-Dimethyl-8-(D-ribityl)lumazine. 5-Amino-6-(1-D-ribitylamino)uracil + L-3,4-Dihydroxybutan-2-one 4-phosphate <=> 6,7-Dimethyl-8-(D-ribityl)lumazine + 2 H2O + Orthophosphate (R04457, EC 2.5.1.78). Catalysed by 6,7-dimethyl-8-ribityllumazine synthase: A5291_00785.
Step 7: 6,7-Dimethyl-8-(D-ribityl)lumazine <=> Riboflavin. 2 6,7-Dimethyl-8-(D-ribityl)lumazine <=> Riboflavin + 5-Amino-6-(1-D-ribitylamino)uracil (R00066, EC 2.5.1.9). Catalysed by riboflavin synthase: A5291_00432.
Step 8: Riboflavin <=> FMN. ATP + Riboflavin <=> ADP + FMN (R00549, EC 2.7.1.26). Catalysed by riboflavin kinase / FMN adenylyltransferase: A5291_00095.
Step 9: FMN <=> FAD. ATP + FMN <=> Diphosphate + FAD (R00161, EC 2.7.7.2). Catalysed by riboflavin kinase / FMN adenylyltransferase: A5291_00095.

KDO2-lipid A biosynthesis, Raetz pathway, LpxL-LpxM type (module M00060, partly present)
Step 1: UDP-N-acetyl-alpha-D-glucosamine <=> UDP-3-O-(3-hydroxytetradecanoyl)-N-acetylglucosamine. (3R)-3-Hydroxytetradecanoyl-[acyl-carrier protein] + UDP-N-acetyl-alpha-D-glucosamine <=> Acyl-carrier protein + UDP-3-O-(3-hydroxytetradecanoyl)-N-acetylglucosamine (R04567, EC 2.3.1.129). Catalysed by UDP-N-acetylglucosamine acyltransferase: A5291_00571.
Step 2: UDP-3-O-(3-hydroxytetradecanoyl)-N-acetylglucosamine <=> UDP-3-O-(3-hydroxytetradecanoyl)-D-glucosamine. UDP-3-O-(3-hydroxytetradecanoyl)-N-acetylglucosamine + H2O <=> UDP-3-O-(3-hydroxytetradecanoyl)-D-glucosamine + Acetate (R04587, EC 3.5.1.108). Catalysed by UDP-3-O-[3-hydroxymyristoyl] N-acetylglucosamine deacetylase: A5291_00573.
Step 3: UDP-3-O-(3-hydroxytetradecanoyl)-D-glucosamine <=> UDP-2,3-bis(3-hydroxytetradecanoyl)glucosamine. UDP-3-O-(3-hydroxytetradecanoyl)-D-glucosamine + (3R)-3-Hydroxytetradecanoyl-[acyl-carrier protein] <=> UDP-2,3-bis(3-hydroxytetradecanoyl)glucosamine + Acyl-carrier protein (R04550, EC 2.3.1.191). Catalysed by UDP-3-O-[3-hydroxymyristoyl] glucosamine N-acyltransferase: A5291_00259.
Step 4: UDP-2,3-bis(3-hydroxytetradecanoyl)glucosamine <=> Lipid X. Reaction R04549. No gene is listed for this step.
Step 5: UDP-2,3-bis(3-hydroxytetradecanoyl)glucosamine + Lipid X <=> Lipid A disaccharide. UDP-2,3-bis(3-hydroxytetradecanoyl)glucosamine + Lipid X <=> UDP + Lipid A disaccharide (R04606, EC 2.4.1.182). Catalysed by lipid-A-disaccharide synthase: A5291_00438.
Step 6: Lipid A disaccharide <=> 2,3,2'3'-Tetrakis(3-hydroxytetradecanoyl)-D-glucosaminyl-1,6-beta-D-glucosamine 1,4'-bisphosphate. ATP + Lipid A disaccharide <=> ADP + 2,3,2'3'-Tetrakis(3-hydroxytetradecanoyl)-D-glucosaminyl-1,6-beta-D-glucosamine 1,4'-bisphosphate (R04657, EC 2.7.1.130). Catalysed by tetraacyldisaccharide 4'-kinase: A5291_00429.
Step 7: 2,3,2'3'-Tetrakis(3-hydroxytetradecanoyl)-D-glucosaminyl-1,6-beta-D-glucosamine 1,4'-bisphosphate <=> 3-Deoxy-D-manno-octulosonyl-lipid IV(A). 2,3,2'3'-Tetrakis(3-hydroxytetradecanoyl)-D-glucosaminyl-1,6-beta-D-glucosamine 1,4'-bisphosphate + CMP-3-deoxy-D-manno-octulosonate <=> 3-Deoxy-D-manno-octulosonyl-lipid IV(A) + CMP (R04658, EC 2.4.99.12). Catalysed by 3-deoxy-D-manno-octulosonic-acid transferase: A5291_00222.
Step 8: 3-Deoxy-D-manno-octulosonyl-lipid IV(A) <=> KDO2-lipid IVA. 3-Deoxy-D-manno-octulosonyl-lipid IV(A) + CMP-3-deoxy-D-manno-octulosonate <=> KDO2-lipid IVA + CMP (R05074, EC 2.4.99.13). Catalysed by 3-deoxy-D-manno-octulosonic-acid transferase: A5291_00222.
Step 9: KDO2-lipid IVA <=> Lauroyl-KDO2-lipid IV(A). Dodecanoyl-[acyl-carrier protein] + KDO2-lipid IVA <=> Lauroyl-KDO2-lipid IV(A) + Acyl-carrier protein (R05146, EC 2.3.1.241). Catalysed by Kdo2-lipid IVA lauroyltransferase/acyltransferase: A5291_00011.
Step 10: Lauroyl-KDO2-lipid IV(A) <=> KDO2-lipid A. Reaction R05075. No gene is listed for this step.

Gluconeogenesis, oxaloacetate => fructose-6P (module M00003, partly present)
Step 1: Oxaloacetate <=> Phosphoenolpyruvate. GTP + Oxaloacetate <=> GDP + Phosphoenolpyruvate + CO2 (R00431, EC 4.1.1.32). Catalysed by phosphoenolpyruvate carboxykinase (GTP): A5291_00763. Alternatively: ITP + Oxaloacetate <=> IDP + Phosphoenolpyruvate + CO2 (R00726, EC 4.1.1.32). Catalysed by phosphoenolpyruvate carboxykinase (GTP): A5291_00763.
Step 2: Phosphoenolpyruvate <=> 2-Phospho-D-glycerate. Reaction R00658 (A5291_00628), as in step 5 of module M00002.
Step 3: 2-Phospho-D-glycerate <=> 3-Phospho-D-glycerate. Reaction R01518 (A5291_00775), as in step 4 of module M00002.
Step 4: 3-Phospho-D-glycerate <=> 3-Phospho-D-glyceroyl phosphate. Reaction R01512 (A5291_00745), as in step 3 of module M00002.
Step 5: 3-Phospho-D-glyceroyl phosphate <=> D-Glyceraldehyde 3-phosphate. Reaction R01061 (A5291_00545), as in step 2 of module M00002.
Step 6: D-Glyceraldehyde 3-phosphate <=> Glycerone phosphate. Reaction R01015 (A5291_00348), as in step 1 of module M00002.
Step 7: Glycerone phosphate + D-Glyceraldehyde 3-phosphate <=> D-Fructose 1,6-bisphosphate. Reaction R01068 (A5291_00229), as in step 5 of module M00165.
Step 8: D-Fructose 1,6-bisphosphate <=> D-Fructose 6-phosphate. Reaction R00762. No gene is listed for this step.

C5 isoprenoid biosynthesis, non-mevalonate pathway (module M00096, partly present)
Step 1: D-Glyceraldehyde 3-phosphate + Pyruvate <=> 1-Deoxy-D-xylulose 5-phosphate. Pyruvate + D-Glyceraldehyde 3-phosphate <=> 1-Deoxy-D-xylulose 5-phosphate + CO2 (R05636, EC 2.2.1.7). Catalysed by 1-deoxy-D-xylulose-5-phosphate synthase: A5291_00352.
Step 2: 1-Deoxy-D-xylulose 5-phosphate <=> 2-C-Methyl-D-erythritol 4-phosphate. 2-C-Methyl-D-erythritol 4-phosphate + NADP+ <=> 1-Deoxy-D-xylulose 5-phosphate + NADPH + H+ (R05688, EC 1.1.1.267). Catalysed by 1-deoxy-D-xylulose-5-phosphate reductoisomerase: A5291_00075.
Step 3: 2-C-Methyl-D-erythritol 4-phosphate <=> 4-(Cytidine 5'-diphospho)-2-C-methyl-D-erythritol. 2-C-Methyl-D-erythritol 4-phosphate + CTP <=> 4-(Cytidine 5'-diphospho)-2-C-methyl-D-erythritol + Diphosphate (R05633, EC 2.7.7.60). Catalysed by 2-C-methyl-D-erythritol 4-phosphate cytidylyltransferase: A5291_00495.
Step 4: 4-(Cytidine 5'-diphospho)-2-C-methyl-D-erythritol <=> 2-Phospho-4-(cytidine 5'-diphospho)-2-C-methyl-D-erythritol. 4-(Cytidine 5'-diphospho)-2-C-methyl-D-erythritol + ATP <=> 2-Phospho-4-(cytidine 5'-diphospho)-2-C-methyl-D-erythritol + ADP (R05634, EC 2.7.1.148). Catalysed by 4-diphosphocytidyl-2-C-methyl-D-erythritol kinase: A5291_00865.
Step 5: 2-Phospho-4-(cytidine 5'-diphospho)-2-C-methyl-D-erythritol <=> 2-C-Methyl-D-erythritol 2,4-cyclodiphosphate. 2-Phospho-4-(cytidine 5'-diphospho)-2-C-methyl-D-erythritol <=> 2-C-Methyl-D-erythritol 2,4-cyclodiphosphate + CMP (R05637, EC 4.6.1.12). Catalysed by 2-C-methyl-D-erythritol 2,4-cyclodiphosphate synthase: A5291_00466.
Step 6: 2-C-Methyl-D-erythritol 2,4-cyclodiphosphate <=> 1-Hydroxy-2-methyl-2-butenyl 4-diphosphate. 2-C-Methyl-D-erythritol 2,4-cyclodiphosphate + 2 Reduced ferredoxin <=> 1-Hydroxy-2-methyl-2-butenyl 4-diphosphate + H2O + 2 Oxidized ferredoxin (R08689, EC 1.17.7.1). Catalysed by (E)-4-hydroxy-3-methylbut-2-enyl-diphosphate synthase: A5291_00059. Alternatively: 1-Hydroxy-2-methyl-2-butenyl 4-diphosphate + H2O + Oxidized flavodoxin <=> 2-C-Methyl-D-erythritol 2,4-cyclodiphosphate + Reduced flavodoxin (R10859, EC 1.17.7.3). Catalysed by (E)-4-hydroxy-3-methylbut-2-enyl-diphosphate synthase: A5291_00059.
Step 7: 1-Hydroxy-2-methyl-2-butenyl 4-diphosphate <=> Isopentenyl diphosphate. 1-Hydroxy-2-methyl-2-butenyl 4-diphosphate + 2 Reduced ferredoxin + 2 H+ <=> Isopentenyl diphosphate + 2 Oxidized ferredoxin + H2O (R05884, EC 1.17.7.4). Catalysed by 4-hydroxy-3-methylbut-2-en-1-yl diphosphate reductase: A5291_00925.
Step 8: Isopentenyl diphosphate <=> Dimethylallyl diphosphate. Reaction R01123. No gene is listed for this step.

Pimeloyl-ACP biosynthesis, BioC-BioH pathway, malonyl-ACP => pimeloyl-ACP (module M00572, partly present)
Step 1: Malonyl-[acyl-carrier protein] <=> Malonyl-[acp] methyl ester. Reaction R09543. No gene is listed for this step.
Step 2: Malonyl-[acp] methyl ester <=> 3-Ketoglutaryl-[acp] methyl ester. Malonyl-[acp] methyl ester + Malonyl-[acyl-carrier protein] <=> 3-Ketoglutaryl-[acp] methyl ester + CO2 + Acyl-carrier protein (R10115, EC 2.3.1.179). Catalysed by 3-oxoacyl-[acyl-carrier-protein] synthase II: A5291_00831.
Step 3: 3-Ketoglutaryl-[acp] methyl ester <=> 3-Hydroxyglutaryl-[acp] methyl ester. 3-Ketoglutaryl-[acp] methyl ester + NADPH + H+ <=> 3-Hydroxyglutaryl-[acp] methyl ester + NADP+ (R10116, EC 1.1.1.100). Catalysed by 3-oxoacyl-[acyl-carrier protein] reductase: A5291_00253.
Step 4: 3-Hydroxyglutaryl-[acp] methyl ester <=> Enoylglutaryl-[acp] methyl ester. 3-Hydroxyglutaryl-[acp] methyl ester <=> Enoylglutaryl-[acp] methyl ester + H2O (R10117, EC 4.2.1.59). Catalysed by 3-hydroxyacyl-[acyl-carrier-protein] dehydratase: A5291_00572.
Step 5: Enoylglutaryl-[acp] methyl ester <=> Glutaryl-[acp] methyl ester. Enoylglutaryl-[acp] methyl ester + NADPH + H+ <=> Glutaryl-[acp] methyl ester + NADP+ (R10118, EC 1.3.1.10). Catalysed by enoyl-[acyl-carrier protein] reductase I: A5291_00106.
Step 6: Glutaryl-[acp] methyl ester <=> 3-Ketopimeloyl-[acp] methyl ester. Glutaryl-[acp] methyl ester + Malonyl-[acyl-carrier protein] <=> 3-Ketopimeloyl-[acp] methyl ester + CO2 + Acyl-carrier protein (R10119, EC 2.3.1.179). Catalysed by 3-oxoacyl-[acyl-carrier-protein] synthase II: A5291_00831.
Step 7: 3-Ketopimeloyl-[acp] methyl ester <=> 3-Hydroxypimeloyl-[acp] methyl ester. 3-Ketopimeloyl-[acp] methyl ester + NADPH + H+ <=> 3-Hydroxypimeloyl-[acp] methyl ester + NADP+ (R10120, EC 1.1.1.100). Catalysed by 3-oxoacyl-[acyl-carrier protein] reductase: A5291_00253.
Step 8: 3-Hydroxypimeloyl-[acp] methyl ester <=> Enoylpimeloyl-[acp] methyl ester. 3-Hydroxypimeloyl-[acp] methyl ester <=> Enoylpimeloyl-[acp] methyl ester + H2O (R10121, EC 4.2.1.59). Catalysed by 3-hydroxyacyl-[acyl-carrier-protein] dehydratase: A5291_00572.
Step 9: Enoylpimeloyl-[acp] methyl ester <=> Pimeloyl-[acyl-carrier protein] methyl ester. Enoylpimeloyl-[acp] methyl ester + NADPH + H+ <=> Pimeloyl-[acyl-carrier protein] methyl ester + NADP+ (R10122, EC 1.3.1.10). Catalysed by enoyl-[acyl-carrier protein] reductase I: A5291_00106.
Step 10: Pimeloyl-[acyl-carrier protein] methyl ester <=> Pimeloyl-[acyl-carrier protein]. Reaction R09725. No gene is listed for this step.

Heme biosynthesis, bacteria, glutamyl-tRNA => coproporphyrin III => heme (module M00926, partly present)
Step 1: L-Glutamyl-tRNA(Glu) <=> (S)-4-Amino-5-oxopentanoate. Reaction R04109 (A5291_00710), as in step 2 of module M00121.
Step 2: (S)-4-Amino-5-oxopentanoate <=> 5-Aminolevulinate. Reaction R02272 (A5291_00224), as in step 3 of module M00121.
Step 3: 5-Aminolevulinate <=> Porphobilinogen. Reaction R00036 (A5291_00678), as in step 4 of module M00121.
Step 4: Porphobilinogen <=> Hydroxymethylbilane. Reaction R00084 (A5291_00315), as in step 5 of module M00121.
Step 5: Hydroxymethylbilane <=> Uroporphyrinogen III. Reaction R03165 (A5291_00465), as in step 6 of module M00121.
Step 6: Uroporphyrinogen III <=> Coproporphyrinogen III. Reaction R03197 (A5291_00804), as in step 7 of module M00121.
Step 7: Coproporphyrinogen III <=> Coproporphyrin III. Coproporphyrinogen III + 3 Oxygen <=> Coproporphyrin III + 3 Hydrogen peroxide (R04178, EC 1.3.3.15). Catalysed by protoporphyrinogen/coproporphyrinogen III oxidase: A5291_00802.
Step 8: Coproporphyrin III <=> Fe-coproporphyrin III. Fe-coproporphyrin III + 2 H+ <=> Coproporphyrin III + Fe2+ (R11329, EC 4.99.1.9). Catalysed by protoporphyrin/coproporphyrin ferrochelatase: A5291_00523.
Step 9: Fe-coproporphyrin III <=> Heme. Reaction R11522. No gene is listed for this step.

Lysine biosynthesis, DAP aminotransferase pathway, aspartate => lysine (module M00527, partly present)
Step 1: L-Aspartate <=> 4-Phospho-L-aspartate. ATP + L-Aspartate <=> ADP + 4-Phospho-L-aspartate (R00480, EC 2.7.2.4). Catalysed by aspartate kinase: A5291_00386.
Step 2: 4-Phospho-L-aspartate <=> L-Aspartate 4-semialdehyde. L-Aspartate 4-semialdehyde + Orthophosphate + NADP+ <=> 4-Phospho-L-aspartate + NADPH + H+ (R02291, EC 1.2.1.11). Catalysed by aspartate-semialdehyde dehydrogenase: A5291_00387.
Step 3: L-Aspartate 4-semialdehyde <=> (2S,4S)-4-Hydroxy-2,3,4,5-tetrahydrodipicolinate. L-Aspartate 4-semialdehyde + Pyruvate <=> (2S,4S)-4-Hydroxy-2,3,4,5-tetrahydrodipicolinate + H2O (R10147, EC 4.3.3.7). Catalysed by 4-hydroxy-tetrahydrodipicolinate synthase: A5291_00385.
Step 4: (2S,4S)-4-Hydroxy-2,3,4,5-tetrahydrodipicolinate <=> 2,3,4,5-Tetrahydrodipicolinate. 2,3,4,5-Tetrahydrodipicolinate + NAD+ + H2O <=> (2S,4S)-4-Hydroxy-2,3,4,5-tetrahydrodipicolinate + NADH + H+ (R04198, EC 1.17.1.8). Catalysed by 4-hydroxy-tetrahydrodipicolinate reductase: A5291_00388. Alternatively: 2,3,4,5-Tetrahydrodipicolinate + NADP+ + H2O <=> (2S,4S)-4-Hydroxy-2,3,4,5-tetrahydrodipicolinate + NADPH + H+ (R04199, EC 1.17.1.8). Catalysed by 4-hydroxy-tetrahydrodipicolinate reductase: A5291_00388.
Step 5: 2,3,4,5-Tetrahydrodipicolinate <=> LL-2,6-Diaminoheptanedioate. LL-2,6-Diaminoheptanedioate + 2-Oxoglutarate <=> 2,3,4,5-Tetrahydrodipicolinate + L-Glutamate + H2O (R07613, EC 2.6.1.83). Catalysed by LL-diaminopimelate aminotransferase: A5291_00417.
Step 6: LL-2,6-Diaminoheptanedioate <=> meso-2,6-Diaminoheptanedioate (R02735, EC 5.1.1.7). Catalysed by diaminopimelate epimerase: A5291_00462.
Step 7: meso-2,6-Diaminoheptanedioate <=> L-Lysine. Reaction R00451. No gene is listed for this step.

UDP-MurNAc biosynthesis, Fru-6P => UDP-MurNAc (module M00995, partly present)
Step 1: D-Fructose 6-phosphate <=> D-Glucosamine 6-phosphate. Reaction R00768 (A5291_00879), as in step 1 of module M00909.
Step 2: D-Glucosamine 6-phosphate <=> alpha-D-Glucosamine 1-phosphate. Reaction R02060 (A5291_00878), as in step 2 of module M00909.
Step 3: alpha-D-Glucosamine 1-phosphate <=> N-Acetyl-alpha-D-glucosamine 1-phosphate. Reaction R05332 (A5291_00673), as in step 3 of module M00909.
Step 4: N-Acetyl-alpha-D-glucosamine 1-phosphate <=> UDP-N-acetyl-alpha-D-glucosamine. Reaction R00416 (A5291_00768), as in step 4 of module M00909.
Step 5: UDP-N-acetyl-alpha-D-glucosamine <=> UDP-N-acetyl-3-(1-carboxyvinyl)-D-glucosamine. Phosphoenolpyruvate + UDP-N-acetyl-alpha-D-glucosamine <=> UDP-N-acetyl-3-(1-carboxyvinyl)-D-glucosamine + Orthophosphate (R00660, EC 2.5.1.7). Catalysed by UDP-N-acetylglucosamine 1-carboxyvinyltransferase: A5291_00488.
Step 6: UDP-N-acetyl-3-(1-carboxyvinyl)-D-glucosamine <=> UDP-N-acetylmuramate. UDP-N-acetylmuramate + NAD+ <=> UDP-N-acetyl-3-(1-carboxyvinyl)-D-glucosamine + NADH + H+ (R03191, EC 1.3.1.98). Catalysed by UDP-N-acetylmuramate dehydrogenase: A5291_00895. Alternatively: UDP-N-acetylmuramate + NADP+ <=> UDP-N-acetyl-3-(1-carboxyvinyl)-D-glucosamine + NADPH + H+ (R03192, EC 1.3.1.98). Catalysed by UDP-N-acetylmuramate dehydrogenase: A5291_00895.

Pyrimidine deoxyribonucleotide biosynthesis, UDP => dTTP (module M00938, partly present)
Step 1: UDP <=> dUDP. Reaction R02018 (A5291_00891, A5291_00892), as in step 7 of module M00053.
Step 2: dUDP <=> dUTP. Reaction R02331 (A5291_00539), as in step 8 of module M00053.
Step 3: dUTP <=> dUMP. dUTP + H2O <=> dUMP + Diphosphate (R02100, EC 3.6.1.23). Catalysed by dUTP diphosphatase: A5291_00308.
Step 4: dUMP <=> dTMP. Reaction R02101 or R06613. No gene is listed for this step.
Step 5: dTMP <=> dTDP. ATP + dTMP <=> ADP + dTDP (R02094, EC 2.7.4.9). Catalysed by dTMP kinase: A5291_00200.
Step 6: dTDP <=> dTTP. ATP + dTDP <=> ADP + dTTP (R02093, EC 2.7.4.6). Catalysed by nucleoside-diphosphate kinase: A5291_00539.

Adenine ribonucleotide degradation, AMP => Urate (module M00958, partly present)
Step 1: AMP <=> IMP. Reaction R00181. No gene is listed for this step.
Step 2: IMP <=> Inosine. IMP + H2O <=> Inosine + Orthophosphate (R01126, EC 3.1.3.5). Catalysed by 5'/3'-nucleotidase: A5291_00232.
Step 3: From the substrate of step 1: AMP <=> Adenosine. AMP + H2O <=> Adenosine + Orthophosphate (R00183, EC 3.1.3.5). Catalysed by 5'/3'-nucleotidase: A5291_00232.
Step 4: Adenosine <=> Inosine. Adenosine + H2O <=> Inosine + Ammonia (R01560, EC 3.5.4.4). Catalysed by purine-nucleoside/S-methyl-5'-thioadenosine phosphorylase / adenosine deaminase: A5291_00058.
Step 5: Inosine <=> Hypoxanthine. Inosine + Orthophosphate <=> Hypoxanthine + alpha-D-Ribose 1-phosphate (R01863, EC 2.4.2.1). Catalysed by purine-nucleoside/S-methyl-5'-thioadenosine phosphorylase / adenosine deaminase: A5291_00058.
Step 6: Hypoxanthine <=> Xanthine. Reaction R01768 or R01769. No gene is listed for this step.
Step 7: Xanthine <=> Urate. Reaction R02103 or R02107. No gene is listed for this step.

C10-C20 isoprenoid biosynthesis, bacteria (module M00364, partly present)
Step 1: Dimethylallyl diphosphate + Isopentenyl diphosphate <=> Geranyl diphosphate. Dimethylallyl diphosphate + Isopentenyl diphosphate <=> Diphosphate + Geranyl diphosphate (R01658, EC 2.5.1.1). Catalysed by geranylgeranyl diphosphate synthase, type II: A5291_00672.
Step 2: Geranyl diphosphate + Isopentenyl diphosphate <=> trans,trans-Farnesyl diphosphate. Geranyl diphosphate + Isopentenyl diphosphate <=> Diphosphate + trans,trans-Farnesyl diphosphate (R02003, EC 2.5.1.10). Catalysed by geranylgeranyl diphosphate synthase, type II: A5291_00672.
Step 3: trans,trans-Farnesyl diphosphate + Isopentenyl diphosphate <=> Geranylgeranyl diphosphate. trans,trans-Farnesyl diphosphate + Isopentenyl diphosphate <=> Diphosphate + Geranylgeranyl diphosphate (R02061, EC 2.5.1.29). Catalysed by geranylgeranyl diphosphate synthase, type II: A5291_00672.

CMP-KDO biosynthesis, ribulose-5P => CMP-KDO (module M00063, partly present)
Step 1: D-Ribulose 5-phosphate <=> D-Arabinose 5-phosphate. D-Arabinose 5-phosphate <=> D-Ribulose 5-phosphate (R01530, EC 5.3.1.13). Catalysed by arabinose-5-phosphate isomerase: A5291_00426.
Step 2: D-Arabinose 5-phosphate <=> 3-Deoxy-D-manno-octulosonate 8-phosphate. 3-Deoxy-D-manno-octulosonate 8-phosphate + Orthophosphate <=> Phosphoenolpyruvate + D-Arabinose 5-phosphate + H2O (R03254, EC 2.5.1.55). Catalysed by 2-dehydro-3-deoxyphosphooctonate aldolase (KDO 8-P synthase): A5291_00702.
Step 3: 3-Deoxy-D-manno-octulosonate 8-phosphate <=> 3-Deoxy-D-manno-octulosonate. Reaction R03350. No gene is listed for this step.
Step 4: 3-Deoxy-D-manno-octulosonate <=> CMP-3-deoxy-D-manno-octulosonate. CTP + 3-Deoxy-D-manno-octulosonate <=> Diphosphate + CMP-3-deoxy-D-manno-octulosonate (R03351, EC 2.7.7.38). Catalysed by 3-deoxy-manno-octulosonate cytidylyltransferase (CMP-KDO synthetase): A5291_00194.

C1-unit interconversion, prokaryotes (module M00140, partly present)
Step 1: Tetrahydrofolate <=> 5,10-Methylenetetrahydrofolate. 5,10-Methylenetetrahydrofolate + Glycine + H2O <=> Tetrahydrofolate + L-Serine (R00945, EC 2.1.2.1). Catalysed by glycine hydroxymethyltransferase: A5291_00464.
Step 2: 5,10-Methylenetetrahydrofolate <=> 5,10-Methenyltetrahydrofolate. 5,10-Methylenetetrahydrofolate + NADP+ <=> 5,10-Methenyltetrahydrofolate + NADPH (R01220, EC 1.5.1.5). Catalysed by methylenetetrahydrofolate dehydrogenase (NADP+) / methenyltetrahydrofolate cyclohydrolase: A5291_00082.
Step 3: 5,10-Methenyltetrahydrofolate <=> 10-Formyltetrahydrofolate. 5,10-Methenyltetrahydrofolate + H2O <=> 10-Formyltetrahydrofolate + H+ (R01655, EC 3.5.4.9). Catalysed by methylenetetrahydrofolate dehydrogenase (NADP+) / methenyltetrahydrofolate cyclohydrolase: A5291_00082.
Step 4: 10-Formyltetrahydrofolate <=> Tetrahydrofolate. Reaction R00943. No gene is listed for this step.

Adenine ribonucleotide biosynthesis, IMP => ADP,ATP (module M00049, partly present)
Step 1: IMP <=> N6-(1,2-Dicarboxyethyl)-AMP. Reaction R01135. No gene is listed for this step.
Step 2: N6-(1,2-Dicarboxyethyl)-AMP <=> AMP. Reaction R01083. No gene is listed for this step.
Step 3: AMP <=> ADP. ATP + AMP <=> 2 ADP (R00127, EC 2.7.4.3). Catalysed by adenylate kinase: A5291_00131.
Step 4: ADP <=> ATP. ATP + NDP <=> ADP + Nucleoside triphosphate (R00331, EC 2.7.4.6). Catalysed by nucleoside-diphosphate kinase: A5291_00539.

Guanine ribonucleotide biosynthesis, IMP => GDP,GTP (module M00050, partly present)
Step 1: IMP <=> Xanthosine 5'-phosphate. Reaction R01130. No gene is listed for this step.
Step 2: Xanthosine 5'-phosphate <=> GMP. Reaction R01230 or R01231. No gene is listed for this step.
Step 3: GMP <=> GDP. ATP + GMP <=> ADP + GDP (R00332, EC 2.7.4.8). Catalysed by guanylate kinase: A5291_00032.
Step 4: GDP <=> GTP. ATP + GDP <=> ADP + GTP (R00330, EC 2.7.4.6). Catalysed by nucleoside-diphosphate kinase: A5291_00539.

Triacylglycerol biosynthesis (module M00089, partly present)
Step 1: sn-Glycerol 3-phosphate <=> 1-Acyl-sn-glycerol 3-phosphate. sn-Glycerol 3-phosphate + Acyl-CoA <=> 1-Acyl-sn-glycerol 3-phosphate + CoA (R00851, EC 2.3.1.15). Catalysed by glycerol-3-phosphate O-acyltransferase: A5291_00869.
Step 2: 1-Acyl-sn-glycerol 3-phosphate <=> Phosphatidate. Phosphatidate + CoA <=> 1-Acyl-sn-glycerol 3-phosphate + Acyl-CoA (R02241, EC 2.3.1.51). Catalysed by 1-acyl-sn-glycerol-3-phosphate acyltransferase: A5291_00486, A5291_00836.
Step 3: Phosphatidate <=> 1,2-Diacyl-sn-glycerol. Reaction R02239. No gene is listed for this step.
Step 4: 1,2-Diacyl-sn-glycerol <=> Triacylglycerol. Reaction R02251. No gene is listed for this step.

Lipoic acid biosynthesis, plants and bacteria, octanoyl-ACP => dihydrolipoyl-E2/H (module M00881, partly present)
Step 1: Octanoyl-[acp] <=> [Lipoyl-carrier protein E2]-N6-octanoyl-L-lysine. Reaction R12427. No gene is listed for this step.
Step 2: [Lipoyl-carrier protein E2]-N6-octanoyl-L-lysine <=> Enzyme N6-(dihydrolipoyl)lysine. [Lipoyl-carrier protein E2]-N6-octanoyl-L-lysine + [Fe-S] cluster scaffold protein carrying a [4Fe-4S]2+ cluster + 2 S-Adenosyl-L-methionine + 2 Reduced [2Fe-2S] ferredoxin + 8 H+ <=> Enzyme N6-(dihydrolipoyl)lysine + [Fe-S] cluster scaffold protein + 2 Hydrogen sulfide + 4 Fe2+ + 2 L-Methionine + 2 5'-Deoxyadenosine + 2 Oxidized [2Fe-2S] ferredoxin (R12423, EC 2.8.1.8). Catalysed by lipoyl synthase: A5291_00599.
Step 3: From the substrate of step 1: Octanoyl-[acp] <=> [Glycine cleavage system H]-N6-octanoyl-L-lysine. Reaction R12428. No gene is listed for this step.
Step 4: [Glycine cleavage system H]-N6-octanoyl-L-lysine <=> Dihydrolipoylprotein. [Glycine cleavage system H]-N6-octanoyl-L-lysine + [Fe-S] cluster scaffold protein carrying a [4Fe-4S]2+ cluster + 2 S-Adenosyl-L-methionine + 2 Reduced [2Fe-2S] ferredoxin + 8 H+ <=> Dihydrolipoylprotein + [Fe-S] cluster scaffold protein + 2 Hydrogen sulfide + 4 Fe2+ + 2 L-Methionine + 2 5'-Deoxyadenosine + 2 Oxidized [2Fe-2S] ferredoxin (R12424, EC 2.8.1.8). Catalysed by lipoyl synthase: A5291_00599.

Guanine ribonucleotide degradation, GMP => Urate (module M00959, partly present)
Step 1: GMP <=> Guanosine. GMP + H2O <=> Guanosine + Orthophosphate (R01227, EC 3.1.3.5). Catalysed by 5'/3'-nucleotidase: A5291_00232.
Step 2: Guanosine <=> Guanine. Guanosine + Orthophosphate <=> Guanine + alpha-D-Ribose 1-phosphate (R02147, EC 2.4.2.1). Catalysed by purine-nucleoside/S-methyl-5'-thioadenosine phosphorylase / adenosine deaminase: A5291_00058.
Step 3: Guanine <=> Xanthine. Reaction R01676. No gene is listed for this step.
Step 4: Xanthine <=> Urate. Reaction R02103 or R02107. No gene is listed for this step.

Further reactions
* 5'-Methylthioadenosine <=> S-Methyl-5-thio-D-ribose 1-phosphate. 5'-Methylthioadenosine + Orthophosphate <=> Adenine + S-Methyl-5-thio-D-ribose 1-phosphate (R01402, EC 2.4.2.28). Catalysed by purine-nucleoside/S-methyl-5'-thioadenosine phosphorylase / adenosine deaminase: A5291_00058.
* trans-Anhydromevalonate 5-phosphate <=> Isopentenyl phosphate. trans-Anhydromevalonate 5-phosphate <=> Isopentenyl phosphate + CO2 (R12895, EC 4.1.1.126). Catalysed by flavin prenyltransferase: A5291_00234.
* D-Fructose 6-phosphate <=> D-Fructose 1,6-bisphosphate. ATP + D-Fructose 6-phosphate <=> ADP + D-Fructose 1,6-bisphosphate (R00756, EC 2.7.1.11). Catalysed by 6-phosphofructokinase 1: A5291_00217.
* Glycine <=> Ammonia. Glycine + Tetrahydrofolate + NAD+ <=> 5,10-Methylenetetrahydrofolate + Ammonia + CO2 + NADH + H+ (R01221, EC 1.4.1.27). Catalysed by dihydrolipoyl dehydrogenase: A5291_00598; glycine cleavage system H protein: A5291_00298.
* Demethylmenaquinol <=> Menaquinol. Demethylmenaquinol + S-Adenosyl-L-methionine <=> Menaquinol + S-Adenosyl-L-homocysteine (R09736, EC 2.1.1.163). Catalysed by demethylmenaquinone methyltransferase / 2-methoxy-6-polyprenyl-1,4-benzoquinol methylase: A5291_00460.
* 4-Hydroxybenzoate + all-trans-Polyprenyl diphosphate <=> 4-Hydroxy-3-polyprenylbenzoate. all-trans-Polyprenyl diphosphate + 4-Hydroxybenzoate <=> 4-Hydroxy-3-polyprenylbenzoate + Diphosphate (R05000, EC 2.5.1.39). Catalysed by 4-hydroxybenzoate polyprenyltransferase: A5291_00233.
* 4-Hydroxy-3-polyprenylbenzoate <=> 2-Polyprenylphenol. 2-Polyprenylphenol + CO2 <=> 4-Hydroxy-3-polyprenylbenzoate (R04985, EC 4.1.1.98). Catalysed by flavin prenyltransferase: A5291_00234.
* 2-Methoxy-6-all-trans-polyprenyl-1,4-benzoquinol <=> 5-Methoxy-2-methyl-3-(all-trans-polyprenyl)benzene-1,4-diol. S-Adenosyl-L-methionine + 2-Methoxy-6-all-trans-polyprenyl-1,4-benzoquinol <=> S-Adenosyl-L-homocysteine + 5-Methoxy-2-methyl-3-(all-trans-polyprenyl)benzene-1,4-diol (R09737, EC 2.1.1.201). Catalysed by demethylmenaquinone methyltransferase / 2-methoxy-6-polyprenyl-1,4-benzoquinol methylase: A5291_00460.
* 4-Methyl-2-oxopentanoate + Thiamin diphosphate <=> 3-Methyl-1-hydroxybutyl-ThPP + CO2 (R07601, EC 1.2.4.4). Catalysed by 2-oxoisovalerate dehydrogenase E1 component: A5291_00362.
* 3-Methyl-1-hydroxybutyl-ThPP + Enzyme N6-(lipoyl)lysine <=> [Dihydrolipoyllysine-residue (2-methylpropanoyl)transferase] S-(3-methylbutanoyl)dihydrolipoyllysine + Thiamin diphosphate (R07602, EC 1.2.4.4). Catalysed by 2-oxoisovalerate dehydrogenase E1 component: A5291_00362.
* D-Mannose 6-phosphate <=> D-Mannose 1-phosphate (R01818, EC 5.4.2.8). Catalysed by phosphomannomutase: A5291_00311.
* Oxaloacetate <=> L-Aspartate. L-Aspartate + 2-Oxoglutarate <=> Oxaloacetate + L-Glutamate (R00355, EC 2.6.1.1). Catalysed by aspartate aminotransferase: A5291_00683.
* Anthraniloyl-CoA <=> 2-Methylquinolin-4-ol. Anthraniloyl-CoA + 2 Malonyl-CoA <=> 2-Methylquinolin-4-ol + 3 CO2 + 3 CoA (R12049, EC 2.3.1.-). Catalysed by acyl carrier protein: A5291_00252.
* Indoleglycerol phosphate <=> Indole. Indoleglycerol phosphate <=> Indole + D-Glyceraldehyde 3-phosphate (R02340, EC 4.2.1.20). Catalysed by tryptophan synthase alpha chain: A5291_00180; tryptophan synthase beta chain: A5291_00178.
* Pimeloyl-[acyl-carrier protein] <=> 8-Amino-7-oxononanoate. Pimeloyl-[acyl-carrier protein] + L-Alanine <=> 8-Amino-7-oxononanoate + Acyl-carrier protein + CO2 (R10124, EC 2.3.1.47). Catalysed by 8-amino-7-oxononanoate synthase: A5291_00838.
* Pimeloyl-CoA <=> 8-Amino-7-oxononanoate. Pimeloyl-CoA + L-Alanine <=> 8-Amino-7-oxononanoate + CoA + CO2 (R03210, EC 2.3.1.47). Catalysed by 8-amino-7-oxononanoate synthase: A5291_00838.
* Starch <=> Maltodextrin. Starch + n H2O <=> (n+1) Maltodextrin (R11261, EC 3.2.1.68). Catalysed by isoamylase: A5291_00044.
* 3-[(1-Carboxyvinyl)oxy]benzoate <=> 6-Amino-6-deoxyfutalosine. S-Adenosyl-L-methionine + 3-[(1-Carboxyvinyl)oxy]benzoate + H2O <=> 6-Amino-6-deoxyfutalosine + L-Methionine + HCO3- (R10667, EC 2.5.1.120). Catalysed by aminodeoxyfutalosine synthase: A5291_00458.
* Dehypoxanthine futalosine <=> Cyclic dehypoxanthine futalosine. Dehypoxanthine futalosine + S-Adenosyl-L-methionine <=> Cyclic dehypoxanthine futalosine + 5'-Deoxyadenosine + L-Methionine (R08588, EC 1.21.98.1). Catalysed by cyclic dehypoxanthinyl futalosine synthase: A5291_00828.
